One subsystem of AGORA2 Bacillus cereus AH1271, a genome-scale metabolic model of Bacillus cereus AH1271, version 2.01: 22 reactions and 48 genes.

reaction | equation | compartment | EC | gene rule | PMID
aldehyde dehydrogenase (aminoacetaldehyde, nad[c]) | Aminoacetaldehyde + H2O + NAD+ <-> Glycine + 2 H+ + NADH | cytosol | 1.2.1.3 | WP_000116790.1 or WP_000716434.1 or BCERE0028_RS05935 or BCERE0028_RS16190 | -
(R)-Acetoin racemase | (R)-Acetoin <-> (S)-Acetoin | cytosol | - | BCERE0028_RS17795 or WP_000589961.1 | -
2-Oxogluterate synthase | CO2 + NADH + Succinyl-CoA -> 2-Oxoglutarate + CoA + NAD+ | cytosol | 1.2.4.2, 1.8.1.4, 2.3.1.61 | BCERE0028_RS05820 or BCERE0028_RS05815 | -
alcohol dehydrogenase (glycerol) | D-Glyceraldehyde + H+ + NADH <-> Glycerol + NAD+ | cytosol | 1.1.1.1 | WP_000645251.1 or BCERE0028_RS19995 or BCERE0028_RS12065 or WP_000437335.1 or BCERE0028_RS10395 or WP_000644544.1 or WP_000546062.1 or WP_001158509.1 | -
alcohol dehydrogenase (butanol) | butanol + NAD+ <-> Butanal + H+ + NADH | cytosol | 1.1.1.- | (WP_001179070.1 or BCERE0028_RS16815) and unknown gene | -
S lactate acetaldehyde lyase formate forming | L-lactate -> Acetaldehyde + Formate | cytosol | - | BCERE0028_RS08655 | -
acetaldehyde dehydrogenase (acetylating) | Acetaldehyde + CoA + NAD+ <-> Acetyl-CoA + H+ + NADH | cytosol | 1.2.1.10 | BCERE0028_RS19995 | -
Acetyl-CoA:carbon-dioxide ligase (ADP-forming) | Acetyl-CoA + Carboxybiotin-carboxyl-carrier protein -> Holocarboxylase (biotin covalent bound to Lys residue of apoC) + Malonyl-CoA | cytosol | 6.4.1.2 | BCERE0028_RS21440 and BCERE0028_RS21445 | -
phosphotransacetylase | Acetyl-CoA + phosphate <-> Acetyl phosphate + CoA | cytosol | 2.3.1.8 | WP_000067226.1 or BCERE0028_RS25090 | -
acetate kinase | Acetate + ATP <-> Acetyl phosphate + ADP | cytosol | 2.7.2.1 | WP_000034584.1 or BCERE0028_RS21245 | -
D-Lactate Dehydrogenase | D-lactate + NAD+ <-> H+ + NADH + Pyruvate | cytosol | 1.1.1.28 | - | -
2-aceto-2-hydroxybutanoate synthase | 2-Oxobutanoate + H+ + Pyruvate -> (S)-2-Aceto-2-hydroxybutanoate + CO2 | cytosol | 2.2.1.6 | WP_000095871.1 or WP_000103524.1 or WP_000437838.1 | -
pyruvate formate lyase | CoA + Pyruvate -> Acetyl-CoA + Formate | cytosol | 2.3.1.54 | BCERE0028_RS02190 or BCERE0028_RS02195 | -
pyruvate oxidase | H2O + Pyruvate + Ubiquinone-8 -> Acetate + CO2 + Ubiquinol-8 | cytosol | 1.2.2.2 | BCERE0028_RS10940 | -
pyruvate decarboxylase | H+ + Pyruvate -> Acetaldehyde + CO2 | cytosol | 4.1.1.1 | BCERE0028_RS11270 or BCERE0028_RS11270 | -
pyruvate oxidase | H+ + O2 + phosphate + Pyruvate -> Acetyl phosphate + CO2 + Hydrogen peroxide | cytosol | 1.2.3.3 | WP_000462090.1 | -
L-Lactate dehydrogenase, irreversible | 2 Ferricytochrome c + L-lactate -> 2 Ferrocytochrome C + 2 H+ + Pyruvate | cytosol | - | BCERE0028_RS22670 or WP_002073437.1 or BCERE0028_RS23020 or WP_000715319.1 or BCERE0028_RS08810 or WP_000715344.1 | -
L-Lactate dehydrogenase (ubiquinone) | L-lactate + Ubiquinone-8 -> Pyruvate + Ubiquinol-8 | cytosol | 1.1.2.3 | BCERE0028_RS22670 or WP_002073437.1 or BCERE0028_RS23020 or WP_000715319.1 or WP_000715344.1 or BCERE0028_RS08810 | -
L-Lactate dehydrogenase (menaquinone) | L-lactate + Menaquinone 8 -> Menaquinol 8 + Pyruvate | cytosol | 1.1.2.3 | WP_000715319.1 or WP_000715344.1 or BCERE0028_RS08810 or BCERE0028_RS22670 or WP_002073437.1 or BCERE0028_RS23020 | -
Malic Enzyme (NADP) | L-malate + NADP+ -> CO2 + NADPH + Pyruvate | cytosol | 1.1.1.40 | BCERE0028_RS21430 or BCERE0028_RS02590 | -
Methylglyoxal Synthase | Dihydroxyacetone phosphate -> methylglyoxal + phosphate | cytosol | 4.2.3.3 | WP_000684763.1 or BCERE0028_RS07165 | -
Lactoylglutathione Lyase | Reduced glutathione + methylglyoxal -> (R)-S-lactoylglutathionate(1-) | cytosol | 4.4.1.5 | BCERE0028_RS24035 or BCERE0028_RS26825 or BCERE0028_RS14495 or BCERE0028_RS03785 or WP_000449058.1 | -

Subsystem: Pyruvate metabolism